bin_018 (David-Lee86/min-com-choc): genome-scale metabolic model of an organism or community that the file does not name
File bin_018.sbml in the GitHub repository David-Lee86/min-com-choc.

The model has 1652 reactions, 1836 metabolites and 1198 genes. Metabolites by compartment: cytosol 1785, extracellular 51.

Subsystems (reactions, genes):
- Reactions with no subsystem: 794, 699
- PWY-8279: 29, 8
- tRNA charging: 21, 41
- cob(II)yrinate a,c-diamide biosynthesis I (early cobalt insertion): 15, 9
- hopanoid biosynthesis (bacteria): 14, 8
- cob(II)yrinate a,c-diamide biosynthesis II (late cobalt incorporation): 13, 11
- peptidoglycan maturation (meso-diaminopimelate containing): 12, 10
- octanoyl-[acyl-carrier protein] biosynthesis (mitochondria, yeast): 12, 8
- peptidoglycan recycling I: 12, 12
- glycolysis III (from glucose): 11, 10
- tRNA-uridine 2-thiolation and selenation (bacteria): 11, 7
- L-histidine biosynthesis: 10, 6
- tRNA processing: 10, 4
- [2Fe-2S] iron-sulfur cluster biosynthesis: 10, 6
- pyrimidine deoxyribonucleotides de novo biosynthesis III: 9, 12
- pyrimidine deoxyribonucleotides de novo biosynthesis I: 9, 10
- flavin biosynthesis I (bacteria and plants): 9, 7
- methylerythritol phosphate pathway I: 9, 11
- L-lysine biosynthesis I: 9, 22
- N10-formyl-tetrahydrofolate biosynthesis: 9, 13
- tunicamycin biosynthesis: 9, 1
- phenylacetate degradation I (aerobic): 9, 3
- UDP-N-acetylmuramoyl-pentapeptide biosynthesis I (meso-diaminopimelate containing): 8, 8
- ubiquinol-8 biosynthesis (prokaryotic): 8, 4
- partial TCA cycle (obligate autotrophs): 8, 11
- pyridoxal 5'-phosphate biosynthesis I: 7, 8
- pyrroloquinoline quinone biosynthesis: 7, 1
- L-isoleucine biosynthesis I (from threonine): 7, 9
- NAD salvage pathway I (PNC VI cycle): 7, 6
- thiazole component of thiamine diphosphate biosynthesis II: 7, 5
- S-methyl-5-thio-alpha-D-ribose 1-phosphate degradation I: 7, 4
- inosine-5'-phosphate biosynthesis I: 6, 12
- pyridoxal 5'-phosphate salvage I: 6, 2
- L-leucine biosynthesis: 6, 5
- glycogen degradation II: 6, 5
- NAD de novo biosynthesis I (from aspartate): 6, 4
- UMP biosynthesis I: 6, 13
- tetrapyrrole biosynthesis I (from glutamate): 6, 8
- molybdopterin biosynthesis: 6, 9
- thiazole component of thiamine diphosphate biosynthesis I: 6, 10
- stearate biosynthesis IV: 6, 4
- lipid IVA biosynthesis (generic): 6, 5
- lipid IVA biosynthesis: 6, 5
- adenosylcobinamide-GDP biosynthesis from cobyrinate a,c-diamide: 6, 6
- ppGpp biosynthesis: 6, 3
- L-tryptophan biosynthesis: 6, 8
- toluene degradation II (aerobic) (via 4-methylcatechol): 6, 2
- beta-alanine biosynthesis II: 6, 2
- (Kdo)2-lipid A biosynthesis (P. gingivalis): 6, 2
- L-ornithine biosynthesis I: 5, 9
- selenate reduction: 5, 6
- chorismate biosynthesis from 3-dehydroquinate: 5, 7
- glucose and glucose-1-phosphate degradation: 5, 16
- protein S-nitrosylation and denitrosylation: 5, 1
- CMP-3-deoxy-D-manno-octulosonate biosynthesis: 5, 3
- glucose degradation (oxidative): 5, 15
- phospholipases: 5, 3
- adenosylcobinamide-GDP salvage from cobinamide I: 5, 1
- adenosylcobalamin salvage from cobalamin: 5, 0
- 5-aminoimidazole ribonucleotide biosynthesis I: 5, 10
- 8-amino-7-oxononanoate biosynthesis IV: 5, 11
- adenosine nucleotides degradation II: 5, 10
- fatty acid elongation -- saturated: 5, 10
- cyanuric acid degradation II: 5, 3
- L-histidine degradation II: 5, 7
- folate polyglutamylation: 5, 3
- ADP-L-glycero-beta-D-manno-heptose biosynthesis: 5, 6
- 1,5-anhydrofructose degradation: 5, 6
- pentose phosphate pathway (non-oxidative branch): 5, 4
- 6-hydroxymethyl-dihydropterin diphosphate biosynthesis I: 5, 3
- (Kdo)2-lipid A biosynthesis (P. putida): 5, 2
- dTDP-L-rhamnose biosynthesis: 5, 8
- D-galactose degradation I (Leloir pathway): 5, 6
- ethanolamine utilization: 5, 3
- fructan biosynthesis: 5, 2
- L-asparagine biosynthesis III (tRNA-dependent): 4, 1
- glutaminyl-tRNAgln biosynthesis via transamidation: 4, 1
- guanosine nucleotides degradation II: 4, 12
- pyrimidine deoxyribonucleotide phosphorylation: 4, 3
- L-valine biosynthesis: 4, 9
- CDP-diacylglycerol biosynthesis II: 4, 9
- CDP-diacylglycerol biosynthesis I: 4, 9
- sucrose degradation III (sucrose invertase): 4, 5
- D-fructuronate degradation: 4, 4
- biotin-carboxyl carrier protein assembly: 4, 7
- queuosine biosynthesis: 4, 4
- biotin biosynthesis from 8-amino-7-oxononanoate I: 4, 4
- glycogen biosynthesis I (from ADP-D-Glucose): 4, 5
- L-proline biosynthesis I: 4, 4
- guanosine ribonucleotides de novo biosynthesis: 4, 6
- catechol degradation to 2-hydroxypentadienoate II: 4, 1
- inosine 5'-phosphate degradation: 4, 6
- tetrapyrrole biosynthesis II (from glycine): 4, 10
- L-arginine biosynthesis I (via L-ornithine): 4, 10
- reactive oxygen species degradation: 4, 7
- siroheme biosynthesis: 4, 1
- dipyrromethane cofactor biosynthesis: 4, 0
- 5'-deoxyadenosine degradation II: 4, 6
- D-altritol and galactitol degradation: 4, 2
- preQ0 biosynthesis: 4, 3
- heme b biosynthesis I (aerobic): 4, 5
- gondoate biosynthesis (anaerobic): 4, 10
- GDP-mannose biosynthesis: 4, 5
- 8-oxo-(d)GTP detoxification I: 4, 2
- creatinine degradation I: 4, 2
- pyrimidine deoxyribonucleotides dephosphorylation: 3, 3
- 2-methyladeninyl adenosylcobamide biosynthesis from adenosylcobinamide-GDP: 3, 2
- pyruvate fermentation to (S)-acetoin: 3, 5
- 5-methylbenzimidazolyl adenosylcobamide biosynthesis from adenosylcobinamide-GDP: 3, 2
- methylglyoxal degradation I: 3, 6
- L-serine biosynthesis I: 3, 6
- L-idonate degradation: 3, 7
- cardiolipin biosynthesis I: 3, 1
- cardiolipin biosynthesis III: 3, 1
- adenosine ribonucleotides de novo biosynthesis: 3, 7
- adeninyl adenosylcobamide biosynthesis from adenosylcobinamide-GDP: 3, 2
- quinate degradation I: 3, 4
- ammonia assimilation cycle III: 3, 5
- S-adenosyl-L-methionine cycle II: 3, 3
- adenine salvage: 3, 10
- trehalose biosynthesis V: 3, 4
- glutathione-peroxide redox reactions: 3, 3
- assimilatory sulfate reduction III: 3, 10
- ethanol degradation II: 3, 4
- benzimidazolyl adenosylcobamide biosynthesis from adenosylcobinamide-GDP: 3, 2
- bis(guanylyl molybdopterin) cofactor sulfurylation: 3, 6
- UTP and CTP de novo biosynthesis: 3, 3
- indole-3-acetate biosynthesis VI (bacteria): 3, 7
- L-phenylalanine biosynthesis I: 3, 6
- L-phenylalanine degradation II (anaerobic): 3, 3
- inulin degradation: 3, 1
- formaldehyde oxidation II (glutathione-dependent): 3, 2
- tetrahydrofolate biosynthesis II: 3, 2
- L-methionine degradation I (to L-homocysteine): 3, 2
- pentose phosphate pathway (oxidative branch) I: 3, 6
- L-citrulline degradation: 3, 2
- molybdenum cofactor biosynthesis: 3, 5
- glycine cleavage: 3, 5
- L-valine degradation II: 3, 3
- L-homoserine biosynthesis: 3, 5
- thymine degradation: 3, 3
- uracil degradation I (reductive): 3, 3
- L-serine degradation: 3, 0
- 2-hydroxypenta-2,4-dienoate degradation: 3, 1
- fatty acid biosynthesis initiation I: 3, 7
- 2-oxoglutarate decarboxylation to succinyl-CoA: 3, 7
- phosphatidylcholine biosynthesis V: 3, 1
- allantoin degradation to ureidoglycolate II (ammonia producing): 3, 3
- pyruvate decarboxylation to acetyl CoA: 3, 9
- glycerol-3-phosphate to cytochrome bo oxidase electron transfer: 2, 9
- glycerophosphodiester degradation: 2, 8
- guanine and guanosine salvage II: 2, 4
- CMP phosphorylation: 2, 2
- L-cysteine biosynthesis I: 2, 3
- D-lactate to cytochrome bo oxidase electron transfer: 2, 5
- thiamine diphosphate biosynthesis II (Bacillus): 2, 4
- thiamine diphosphate biosynthesis I (E. coli): 2, 4
- 4-amino-2-methyl-5-diphosphomethylpyrimidine biosynthesis: 2, 3
- glycerol degradation V: 2, 1
- Entner-Doudoroff shunt: 2, 5
- N-end rule pathway II (prokaryotic): 2, 1
- L-cysteine degradation III: 2, 1
- GDP-D-rhamnose biosynthesis: 2, 4
- L-glutamate biosynthesis I: 2, 1
- L-methionine biosynthesis III: 2, 6
- NADH to cytochrome bo oxidase electron transfer II: 2, 2
- NADH to cytochrome bd oxidase electron transfer II: 2, 4
- thioredoxin pathway: 2, 1
- adenine and adenosine salvage II: 2, 1
- glutathione biosynthesis: 2, 4
- assimilatory sulfate reduction I: 2, 4
- sulfate activation for sulfonation: 2, 6
- putrescine biosynthesis III: 2, 4
- Kdo transfer to lipid IVA (generic): 2, 4
- menaquinol-7 biosynthesis: 2, 1
- tetrahydrofolate salvage from 5,10-methenyltetrahydrofolate: 2, 5
- myo-inositol biosynthesis: 2, 5
- polyphosphate metabolism: 2, 6
- heme degradation III: 2, 1
- adenosine deoxyribonucleotides de novo biosynthesis: 2, 6
- guanosine deoxyribonucleotides de novo biosynthesis I: 2, 6
- phosphatidylethanolamine biosynthesis I: 2, 5
- NADH to cytochrome bd oxidase electron transfer I: 2, 8
- shikimate degradation I: 2, 3
- two-component alkanesulfonate monooxygenase: 2, 5
- catechol degradation to 2-hydroxypentadienoate I: 2, 1
- 4-aminobenzoate biosynthesis: 2, 5
- 4-aminobenzoate biosynthesis II: 2, 1
- L-alanine biosynthesis I: 2, 3
- xanthine and xanthosine salvage: 2, 2
- trans, trans-farnesyl diphosphate biosynthesis: 2, 2
- di-trans,poly-cis-undecaprenyl phosphate biosynthesis: 2, 3
- spermidine biosynthesis I: 2, 2
- D-mannose degradation I: 2, 4
- N-acetylglucosamine degradation I: 2, 1
- bis(guanylyl molybdenum cofactor) biosynthesis: 2, 0
- ethylene glycol degradation: 2, 2
- xylitol degradation: 2, 4
- L-threonine biosynthesis: 2, 1
- N6-L-threonylcarbamoyladenosine37-modified tRNA biosynthesis: 2, 2
- superoxide radicals degradation: 2, 6
- glycine betaine biosynthesis I (Gram-negative bacteria): 2, 3
- choline degradation I: 2, 3
- beta-alanine degradation II: 2, 2
- pyruvate fermentation to ethanol II: 2, 5
- trehalose biosynthesis I: 2, 3
- cytidylyl molybdenum cofactor sulfurylation: 2, 6
- NADH to cytochrome bo oxidase electron transfer I: 2, 6
- (Kdo)2-lipid A biosynthesis (generic): 2, 2
- (Kdo)2-lipid A biosynthesis I: 2, 2
- S-methyl-5'-thioadenosine degradation I: 2, 4
- 3-dehydroquinate biosynthesis I: 2, 5
- L-alanine degradation I: 2, 1
- S-methyl-5'-thioadenosine degradation III: 2, 2
- L-homocysteine biosynthesis: 2, 2
- lipoate biosynthesis and incorporation I: 2, 2
- N-end rule pathway I (prokaryotic): 2, 1
- (S,S)-butanediol biosynthesis: 1, 3
- (S,S)-butanediol degradation: 1, 3
- L-glutamine degradation II: 1, 8
- thiosulfate disproportionation IV (rhodanese): 1, 1
- sulfide oxidation I (to sulfur globules): 1, 2
- L-asparagine biosynthesis I: 1, 1
- UDP-alpha-D-glucuronate biosynthesis (from UDP-glucose): 1, 1
- cyclopropane fatty acid (CFA) biosynthesis: 1, 2
- L-aspartate biosynthesis: 1, 3
- L-aspartate degradation I: 1, 3
- 4-hydroxyphenylpyruvate biosynthesis: 1, 3
- octaprenyl diphosphate biosynthesis: 1, 2
- L-alanine biosynthesis II: 1, 1
- PRPP biosynthesis: 1, 5
- pyrimidine nucleobases salvage I: 1, 1
- L-glutamine degradation I: 1, 1
- geranyl diphosphate biosynthesis: 1, 2
- glycine biosynthesis I: 1, 2
- bis(guanylyl tungstenpterin) cofactor biosynthesis: 1, 1
- guanylyl molybdenum cofactor biosynthesis: 1, 1
- cytidylyl molybdenum cofactor biosynthesis: 1, 2
- acetate formation from acetyl-CoA (succinate): 1, 3
- phosphate acquisition: 1, 2
- D-gluconate degradation: 1, 3
- UDP-alpha-D-galacturonate biosynthesis I (from UDP-D-glucuronate): 1, 2
- glyphosate degradation II: 1, 1
- PWY-8072: 1, 1
- trehalose biosynthesis IV: 1, 1
- acetate conversion to acetyl-CoA: 1, 2
- PWY-8328: 1, 2
- menaquinol-6 biosynthesis: 1, 1
- menaquinol-9 biosynthesis: 1, 1
- ATP biosynthesis: 1, 6
- menaquinol-8 biosynthesis: 1, 1
- L-alanine biosynthesis III: 1, 6
- UDP-alpha-D-galactose biosynthesis: 1, 2
- S-methyl-5'-thioadenosine degradation II: 1, 1
- pyrimidine nucleobases salvage II: 1, 2
- glycine biosynthesis IV: 1, 1
- 3-methylthiopropanoate biosynthesis: 1, 1